# Microbial metabolism in diverse environments - Mycolicibacterium frederiksbergense (part 1 of 2)
KEGG pathway mfre01120
Organism: Mycolicibacterium frederiksbergense (Prokaryotes > Bacteria > Actinomycetota > Mycolicibacterium)
Projected from a reference pathway through KEGG orthologs, so not all of it need apply to this organism.
Only part of this genome's gene assignments is listed here.
Class: Pathway map

Trans-cinnamate degradation, trans-cinnamate => acetyl-CoA (module M00545, complete in this genome)
Step 1: trans-Cinnamate <=> cis-3-(3-Carboxyethenyl)-3,5-cyclohexadiene-1,2-diol. trans-Cinnamate + Oxygen + NADH + H+ <=> cis-3-(3-Carboxyethenyl)-3,5-cyclohexadiene-1,2-diol + NAD+ (R06783, EC 1.14.12.19). Catalysed by 3-phenylpropionate/trans-cinnamate dioxygenase ferredoxin component: EXE63_01910.
Step 2: cis-3-(3-Carboxyethenyl)-3,5-cyclohexadiene-1,2-diol <=> trans-2,3-Dihydroxycinnamate. Reaction R06785.
Step 3: From the substrate of step 1: trans-Cinnamate => trans-3-Hydroxycinnamate. Reaction R06781.
Step 4: trans-3-Hydroxycinnamate <=> trans-2,3-Dihydroxycinnamate. Reaction R06787.
Step 5: trans-2,3-Dihydroxycinnamate <=> 2-Hydroxy-6-ketononatrienedioate. trans-2,3-Dihydroxycinnamate + Oxygen <=> 2-Hydroxy-6-ketononatrienedioate (R06788, EC 1.13.11.16). Catalysed by 2,3-dihydroxyphenylpropionate 1,2-dioxygenase: EXE63_24135.
Step 6: 2-Hydroxy-6-ketononatrienedioate <=> 2-Hydroxy-2,4-pentadienoate. Reaction R06789.
Step 7: 2-Hydroxy-2,4-pentadienoate <=> 4-Hydroxy-2-oxopentanoate. 2-Hydroxy-2,4-pentadienoate + H2O <=> 4-Hydroxy-2-oxopentanoate (R02601, EC 4.2.1.80). Catalysed by 2-keto-4-pentenoate hydratase: EXE63_01900, EXE63_18990.
Step 8: 4-Hydroxy-2-oxopentanoate <=> Acetaldehyde. Acetaldehyde + Pyruvate <=> 4-Hydroxy-2-oxopentanoate (R00750, EC 4.1.3.39). Catalysed by 4-hydroxy 2-oxovalerate aldolase: dmpG (EXE63_19000), dmpG (EXE63_21975).
Step 9: Acetaldehyde <=> Acetyl-CoA. Acetaldehyde + CoA + NAD+ <=> Acetyl-CoA + NADH + H+ (R00228, EC 1.2.1.10). Catalysed by acetaldehyde dehydrogenase: EXE63_18995.

Pentose phosphate pathway, non-oxidative phase, fructose-6P => ribose-5P (module M00007, complete in this genome)
Step 1: D-Fructose 6-phosphate + D-Glyceraldehyde 3-phosphate <=> D-Erythrose 4-phosphate + D-Xylulose 5-phosphate. Reaction R01067.
Step 2: D-Erythrose 4-phosphate + D-Fructose 6-phosphate <=> Sedoheptulose 7-phosphate + D-Glyceraldehyde 3-phosphate. Sedoheptulose 7-phosphate + D-Glyceraldehyde 3-phosphate <=> D-Erythrose 4-phosphate + D-Fructose 6-phosphate (R08575, EC 2.2.1.2). Catalysed by transaldolase: tal (EXE63_30655).
Step 3: Sedoheptulose 7-phosphate + D-Glyceraldehyde 3-phosphate <=> D-Ribose 5-phosphate + D-Xylulose 5-phosphate. Reaction R01641.
Step 4: D-Xylulose 5-phosphate <=> D-Ribulose 5-phosphate. D-Ribulose 5-phosphate <=> D-Xylulose 5-phosphate (R01529, EC 5.1.3.1). Catalysed by ribulose-phosphate 3-epimerase: rpe (EXE63_25745), rpe (EXE63_30870).
Step 5: D-Ribulose 5-phosphate <=> D-Ribose 5-phosphate. D-Ribose 5-phosphate <=> D-Ribulose 5-phosphate (R01056, EC 5.3.1.6). Catalysed by ribose 5-phosphate isomerase B: EXE63_25030.

Dissimilatory nitrate reduction, nitrate => ammonia (module M00530, complete in this genome)
Step 1: Nitrate <=> Nitrite. Nitrite + Acceptor + H2O <=> Nitrate + Reduced acceptor (R00798, EC 1.7.99.-). Catalysed by nitrate reductase / nitrite oxidoreductase, beta subunit: narH (EXE63_04670); nitrate reductase gamma subunit: narI (EXE63_04660). Alternatively: Nitrate + Hydroquinone <=> Nitrite + Quinone + H2O (R09497, EC 1.7.5.1). Catalysed by nitrate reductase / nitrite oxidoreductase, beta subunit: narH; nitrate reductase gamma subunit: narI.
Step 2: Nitrite <=> Ammonia. Ammonia + 3 NAD+ + 2 H2O <=> Nitrite + 3 NADH + 3 H+ (R00787, EC 1.7.1.15). Catalysed by nitrite reductase (NADH) large subunit: nirB (EXE63_13425); nitrite reductase (NADH) small subunit: nirD (EXE63_13420).

Assimilatory sulfate reduction, sulfate => H2S (module M00176, complete in this genome)
Step 1: Sulfate <=> Adenylyl sulfate. ATP + Sulfate <=> Diphosphate + Adenylyl sulfate (R00529, EC 2.7.7.4). Catalysed by bifunctional enzyme CysN/CysC: cysN (EXE63_23490); sulfate adenylyltransferase subunit 2: cysD (EXE63_23485).
Step 2: Adenylyl sulfate <=> 3'-Phosphoadenylyl sulfate. ATP + Adenylyl sulfate <=> ADP + 3'-Phosphoadenylyl sulfate (R00509, EC 2.7.1.25). Catalysed by bifunctional enzyme CysN/CysC: cysN.
Step 3: 3'-Phosphoadenylyl sulfate <=> Sulfite. Reaction R02021.
Step 4: Sulfite <=> Hydrogen sulfide. Reaction R00858 or R00859.

Phthalate degradation, phthalate => protocatechuate (module M00636, complete in this genome)
Step 1: Phthalate <=> Phthalate 3,4-cis-dihydrodiol. Phthalate + Oxygen + NADH + H+ <=> Phthalate 3,4-cis-dihydrodiol + NAD+ (R09227, EC 1.14.12.-). Catalysed by phthalate 3,4-dioxygenase subunit alpha: EXE63_07000; phthalate 3,4-dioxygenase ferredoxin reductase component: EXE63_02900.
Step 2: Phthalate 3,4-cis-dihydrodiol <=> 3,4-Dihydroxyphthalate. Phthalate 3,4-cis-dihydrodiol + NAD+ <=> 3,4-Dihydroxyphthalate + NADH + H+ (R09228, EC 1.3.1.-). Catalysed by phthalate 3,4-cis-dihydrodiol dehydrogenase: hcaB (EXE63_06985).
Step 3: 3,4-Dihydroxyphthalate <=> 3,4-Dihydroxybenzoate. Reaction R01634.

Reductive pentose phosphate cycle (Calvin cycle) (module M00165, partly present)
Step 1: CO2 + D-Ribulose 1,5-bisphosphate <=> 3-Phospho-D-glycerate. D-Ribulose 1,5-bisphosphate + CO2 + H2O <=> 2 3-Phospho-D-glycerate (R00024, EC 4.1.1.39). Catalysed by ribulose-bisphosphate carboxylase small chain: EXE63_25625.
Step 2: 3-Phospho-D-glycerate <=> 3-Phospho-D-glyceroyl phosphate. Reaction R01512.
Step 3: 3-Phospho-D-glyceroyl phosphate <=> D-Glyceraldehyde 3-phosphate. D-Glyceraldehyde 3-phosphate + Orthophosphate + NAD+ <=> 3-Phospho-D-glyceroyl phosphate + NADH + H+ (R01061, EC 1.2.1.12). Catalysed by glyceraldehyde 3-phosphate dehydrogenase (phosphorylating): gap (EXE63_30710).
Step 4: D-Glyceraldehyde 3-phosphate <=> Glycerone phosphate. Reaction R01015.
Step 5: D-Glyceraldehyde 3-phosphate + Glycerone phosphate <=> D-Fructose 1,6-bisphosphate. D-Fructose 1,6-bisphosphate <=> Glycerone phosphate + D-Glyceraldehyde 3-phosphate (R01068, EC 4.1.2.13). Catalysed by fructose-bisphosphate aldolase, class II: fbaA (EXE63_11600), fbaA (EXE63_15380).
Step 6: D-Fructose 1,6-bisphosphate <=> D-Fructose 6-phosphate. D-Fructose 1,6-bisphosphate + H2O <=> D-Fructose 6-phosphate + Orthophosphate (R00762, EC 3.1.3.11). Catalysed by fructose-1,6-bisphosphatase II: glpX (EXE63_22360).
Step 7: D-Fructose 6-phosphate + D-Glyceraldehyde 3-phosphate <=> D-Erythrose 4-phosphate + D-Xylulose 5-phosphate. Reaction R01067.
Step 8: D-Erythrose 4-phosphate + Glycerone phosphate <=> Sedoheptulose 1,7-bisphosphate. Sedoheptulose 1,7-bisphosphate <=> Glycerone phosphate + D-Erythrose 4-phosphate (R01829, EC 4.1.2.13). Catalysed by fructose-bisphosphate aldolase, class II: fbaA.
Step 9: From the product of step 7: D-Erythrose 4-phosphate + D-Fructose 6-phosphate <=> Sedoheptulose 7-phosphate + D-Glyceraldehyde 3-phosphate. Reaction R08575 (tal), as in step 2 of module M00007.
Step 10: From the product of step 8: Sedoheptulose 1,7-bisphosphate <=> Sedoheptulose 7-phosphate. Reaction R01845.
Step 11: Sedoheptulose 7-phosphate + D-Glyceraldehyde 3-phosphate <=> D-Ribose 5-phosphate + D-Xylulose 5-phosphate. Reaction R01641.
Step 12: D-Ribose 5-phosphate <=> D-Ribulose 5-phosphate. Reaction R01056 (EXE63_25030), as in step 5 of module M00007.
Step 13: From the product of step 11: D-Xylulose 5-phosphate <=> D-Ribulose 5-phosphate. Reaction R01529 (rpe), as in step 4 of module M00007.
Step 14: D-Ribulose 5-phosphate <=> D-Ribulose 1,5-bisphosphate. Reaction R01523.

Pentose phosphate pathway (Pentose phosphate cycle) (module M00004, partly present)
Step 1: beta-D-Glucose 6-phosphate <=> D-Glucono-1,5-lactone 6-phosphate. Reaction R02736 or R10907.
Step 2: D-Glucono-1,5-lactone 6-phosphate <=> 6-Phospho-D-gluconate. D-Glucono-1,5-lactone 6-phosphate + H2O <=> 6-Phospho-D-gluconate (R02035, EC 3.1.1.31). Catalysed by 6-phosphogluconolactonase: pgl (EXE63_30670).
Step 3: 6-Phospho-D-gluconate <=> D-Ribulose 5-phosphate. 6-Phospho-D-gluconate + NADP+ <=> D-Ribulose 5-phosphate + CO2 + NADPH + H+ (R01528, EC 1.1.1.44). Catalysed by 6-phosphogluconate dehydrogenase: gnd (EXE63_14665), gndA (EXE63_28290). Alternatively: 6-Phospho-D-gluconate + NAD+ <=> D-Ribulose 5-phosphate + CO2 + NADH + H+ (R10221, EC 1.1.1.343). Catalysed by 6-phosphogluconate dehydrogenase: gnd, gndA.
Step 4: D-Ribulose 5-phosphate <=> D-Xylulose 5-phosphate. Reaction R01529 (rpe), as in step 4 of module M00007.
Step 5: From the product of step 3: D-Ribulose 5-phosphate <=> D-Ribose 5-phosphate. Reaction R01056 (EXE63_25030), as in step 5 of module M00007.
Step 6: D-Ribose 5-phosphate + D-Xylulose 5-phosphate <=> Sedoheptulose 7-phosphate + D-Glyceraldehyde 3-phosphate. Reaction R01641.
Step 7: Sedoheptulose 7-phosphate + D-Glyceraldehyde 3-phosphate <=> D-Erythrose 4-phosphate + D-Fructose 6-phosphate. Reaction R08575 (tal), as in step 2 of module M00007.
Step 8: D-Erythrose 4-phosphate + D-Xylulose 5-phosphate <=> D-Fructose 6-phosphate + D-Glyceraldehyde 3-phosphate. Reaction R01067.
Step 9: D-Fructose 6-phosphate <=> alpha-D-Glucose 6-phosphate. Reaction R13199.
Step 10: alpha-D-Glucose 6-phosphate <=> beta-D-Glucose 6-phosphate. Reaction R02739.

Further reactions
- 3-Hydroxypropionyl-CoA <=> Propenoyl-CoA. 3-Hydroxypropionyl-CoA <=> Propenoyl-CoA + H2O (R03045, EC 4.2.1.17). Catalysed by enoyl-CoA hydratase: EXE63_24785, EXE63_30490.
- Propanoyl-CoA <=> (S)-Methylmalonyl-CoA. ATP + Propanoyl-CoA + HCO3- <=> ADP + Orthophosphate + (S)-Methylmalonyl-CoA (R01859, EC 6.4.1.3). Catalysed by propionyl-CoA/long-chain acyl-CoA carboxylase carboxyl transferase subunit: EXE63_07760.
- (S)-Methylmalonyl-CoA <=> (R)-Methylmalonyl-CoA. (R)-Methylmalonyl-CoA <=> (S)-Methylmalonyl-CoA (R02765, EC 5.1.99.1). Catalysed by methylmalonyl-CoA/ethylmalonyl-CoA epimerase: mce (EXE63_23815).
- (R)-Methylmalonyl-CoA <=> Succinyl-CoA (R00833, EC 5.4.99.2). Catalysed by methylmalonyl-CoA mutase, C-terminal domain: EXE63_24055.
- Succinate <=> Fumarate. Quinone + Succinate <=> Hydroquinone + Fumarate (R02164, EC 1.3.5.1). Catalysed by succinate dehydrogenase flavoprotein subunit: EXE63_13450; succinate dehydrogenase cytochrome b subunit: sdhC (EXE63_08225).
- Fumarate <=> (S)-Malate. (S)-Malate <=> Fumarate + H2O (R01082, EC 4.2.1.2). Catalysed by fumarate hydratase, class II: EXE63_22355.
- Crotonoyl-CoA <=> (S)-3-Hydroxybutanoyl-CoA. (S)-3-Hydroxybutanoyl-CoA <=> Crotonoyl-CoA + H2O (R03026, EC 4.2.1.17). Catalysed by enoyl-CoA hydratase: EXE63_24785, EXE63_30490.
- Acetoacetyl-CoA <=> Acetyl-CoA. 2 Acetyl-CoA <=> CoA + Acetoacetyl-CoA (R00238, EC 2.3.1.9). Catalysed by acetyl-CoA C-acetyltransferase: EXE63_23820.
- Succinate <=> Succinyl-CoA. ATP + Succinate + CoA <=> ADP + Orthophosphate + Succinyl-CoA (R00405, EC 6.2.1.5). Catalysed by succinyl-CoA synthetase alpha subunit: sucD (EXE63_21075); succinyl-CoA synthetase beta subunit: sucC (EXE63_21070).
- 2-Oxoglutarate <=> Isocitrate. Isocitrate + NADP+ <=> 2-Oxoglutarate + CO2 + NADPH + H+ (R00267, EC 1.1.1.42). Catalysed by isocitrate dehydrogenase: EXE63_08340.
- Isocitrate <=> cis-Aconitate. Isocitrate <=> cis-Aconitate + H2O (R01900, EC 4.2.1.3). Catalysed by aconitate hydratase A / 2-methylisocitrate dehydratase: acnA (EXE63_30470).
- cis-Aconitate <=> Citrate. Citrate <=> cis-Aconitate + H2O (R01325, EC 4.2.1.3). Catalysed by aconitate hydratase A / 2-methylisocitrate dehydratase: acnA.
- (2S)-Ethylmalonyl-CoA <=> (2R)-Ethylmalonyl-CoA (R09979, EC 5.1.99.1). Catalysed by methylmalonyl-CoA/ethylmalonyl-CoA epimerase: mce.
- Oxaloacetate + Acetyl-CoA <=> Citrate. Citrate + CoA <=> Acetyl-CoA + H2O + Oxaloacetate (R00351, EC 2.3.3.1). Catalysed by citrate synthase: EXE63_20475.
- Isocitrate <=> Oxalosuccinate. Isocitrate + NADP+ <=> Oxalosuccinate + NADPH + H+ (R01899, EC 1.1.1.42). Catalysed by isocitrate dehydrogenase: EXE63_08340.
- Oxalosuccinate <=> 2-Oxoglutarate. Oxalosuccinate <=> 2-Oxoglutarate + CO2 (R00268, EC 1.1.1.42). Catalysed by isocitrate dehydrogenase: EXE63_08340.
- 2-Oxoglutarate <=> L-Glutamate. L-Glutamate + NADP+ + H2O <=> 2-Oxoglutarate + Ammonia + NADPH + H+ (R00248, EC 1.4.1.13). Catalysed by glutamate synthase (NADPH) small chain: EXE63_27140.
- 5-Aminopentanoate <=> 5-Oxopentanoate. 5-Aminopentanoate + 2-Oxoglutarate <=> 5-Oxopentanoate + L-Glutamate (R02274, EC 2.6.1.48). Catalysed by 4-aminobutyrate aminotransferase / (S)-3-amino-2-methylpropionate transaminase / 5-aminovalerate transaminase: gabT (EXE63_31390).
- 5-Carboxy-2-pentenoyl-CoA <=> (3S)-3-Hydroxyadipyl-CoA. 5-Carboxy-2-pentenoyl-CoA + H2O <=> (3S)-3-Hydroxyadipyl-CoA (R06942, EC 4.2.1.17). Catalysed by enoyl-CoA hydratase: EXE63_24785, EXE63_30490.
- Acetyl phosphate <=> Acetyl-CoA. Acetyl-CoA + Orthophosphate <=> CoA + Acetyl phosphate (R00230, EC 2.3.1.8). Catalysed by phosphate acetyltransferase: EXE63_11400.
- Acetate <=> Acetyl-CoA. ATP + Acetate + CoA <=> AMP + Diphosphate + Acetyl-CoA (R00235, EC 6.2.1.1). Catalysed by acetyl-CoA synthetase: acs (EXE63_18075).
- (2S)-2-Phospholactate <=> (2S)-Lactyl-2-diphospho-5'-guanosine. (2S)-2-Phospholactate + GTP <=> (2S)-Lactyl-2-diphospho-5'-guanosine + Diphosphate (R09397, EC 2.7.7.68). Catalysed by 2-phospho-L-lactate/phosphoenolpyruvate guanylyltransferase: cofC (EXE63_04050).
- (2S)-Lactyl-2-diphospho-5'-guanosine + 7,8-Didemethyl-8-hydroxy-5-deazariboflavin <=> Coenzyme F420-0. 7,8-Didemethyl-8-hydroxy-5-deazariboflavin + (2S)-Lactyl-2-diphospho-5'-guanosine <=> Coenzyme F420-0 + GMP (R09398, EC 2.7.8.28). Catalysed by LPPG:FO 2-phospho-L-lactate transferase: EXE63_07570.
- L-Aspartate 4-semialdehyde <=> L-2,4-Diaminobutanoate. L-Glutamate + L-Aspartate 4-semialdehyde <=> 2-Oxoglutarate + L-2,4-Diaminobutanoate (R06977, EC 2.6.1.76). Catalysed by diaminobutyrate-2-oxoglutarate transaminase: ectB (EXE63_29715).
- L-2,4-Diaminobutanoate <=> N(gamma)-Acetyldiaminobutyrate. L-2,4-Diaminobutanoate + Acetyl-CoA <=> N(gamma)-Acetyldiaminobutyrate + CoA (R06978, EC 2.3.1.178). Catalysed by L-2,4-diaminobutyric acid acetyltransferase: ectA (EXE63_29720).
- 2-Hydroxycyclohexane-1-carbonyl-CoA <=> 2-Oxocyclohexane-1-carbonyl-CoA. 2-Hydroxycyclohexane-1-carbonyl-CoA + NAD+ <=> 2-Oxocyclohexane-1-carbonyl-CoA + NADH + H+ (R05582, EC 1.1.1.-). Catalysed by 2-hydroxycyclohexanecarboxyl-CoA dehydrogenase: EXE63_11885.
- D-Fructose 6-phosphate <=> D-Fructose 1,6-bisphosphate. ATP + D-Fructose 6-phosphate <=> ADP + D-Fructose 1,6-bisphosphate (R00756, EC 2.7.1.11). Catalysed by ATP-dependent phosphofructokinase / diphosphate-dependent phosphofructokinase: EXE63_04210.
- 4-Isopropylbenzaldehyde <=> p-Cumate. 4-Isopropylbenzaldehyde + NAD+ + H2O <=> p-Cumate + NADH + H+ (R05235, EC 1.2.1.29). Catalysed by p-cumic aldehyde dehydrogenase: EXE63_12675.
- (Z)-But-2-ene-1,2,3-tricarboxylate <=> (2S,3R)-3-Hydroxybutane-1,2,3-tricarboxylate. (2S,3R)-3-Hydroxybutane-1,2,3-tricarboxylate <=> (Z)-But-2-ene-1,2,3-tricarboxylate + H2O (R04425, EC 4.2.1.99). Catalysed by aconitate hydratase A / 2-methylisocitrate dehydratase: acnA.
- Acetaldehyde <=> Acetate. Acetaldehyde + NAD+ + H2O <=> Acetate + NADH + H+ (R00710, EC 1.2.1.3). Catalysed by aldehyde dehydrogenase (NAD+): EXE63_03450, EXE63_13610, EXE63_15890, EXE63_19455, EXE63_29450.
- Acetaldehyde <=> Acetate. Acetaldehyde + NADP+ + H2O <=> Acetate + NADPH + H+ (R00711, EC 1.2.1.-). Catalysed by aldehyde dehydrogenase: EXE63_08870.
- (S)-Malate <=> Glyoxylate. (S)-Malate + CoA <=> Acetyl-CoA + H2O + Glyoxylate (R00472, EC 2.3.3.9). Catalysed by malate synthase: EXE63_28265.
- Pyruvate <=> Phosphoenolpyruvate. ATP + Pyruvate <=> ADP + Phosphoenolpyruvate (R00200, EC 2.7.1.40). Catalysed by pyruvate kinase: pyk (EXE63_27145).
- Phosphoenolpyruvate <=> Enolpyruvoyl-2-diphospho-5'-guanosine. Phosphoenolpyruvate + GTP <=> Enolpyruvoyl-2-diphospho-5'-guanosine + Diphosphate (R12646, EC 2.7.7.105). Catalysed by 2-phospho-L-lactate/phosphoenolpyruvate guanylyltransferase: cofC.
- Enolpyruvoyl-2-diphospho-5'-guanosine + 7,8-Didemethyl-8-hydroxy-5-deazariboflavin <=> Dehydro coenzyme F420-0. Enolpyruvoyl-2-diphospho-5'-guanosine + 7,8-Didemethyl-8-hydroxy-5-deazariboflavin <=> GMP + Dehydro coenzyme F420-0 (R12648, EC 2.7.8.28). Catalysed by LPPG:FO 2-phospho-L-lactate transferase: EXE63_07570.
- Pyruvate <=> Acetyl-CoA. Pyruvate + CoA + NAD+ <=> Acetyl-CoA + CO2 + NADH + H+ (R00209, EC 1.2.1.104). Catalysed by pyruvate dehydrogenase E1 component: aceE (EXE63_26480); dihydrolipoyl dehydrogenase: lpdA (EXE63_10925).
- Oxaloacetate <=> Phosphoenolpyruvate. GTP + Oxaloacetate <=> GDP + Phosphoenolpyruvate + CO2 (R00431, EC 4.1.1.32). Catalysed by phosphoenolpyruvate carboxykinase (GTP): EXE63_13780.
- Oxaloacetate <=> Phosphoenolpyruvate. ITP + Oxaloacetate <=> IDP + Phosphoenolpyruvate + CO2 (R00726, EC 4.1.1.32). Catalysed by phosphoenolpyruvate carboxykinase (GTP): EXE63_13780.
- L-Glutamate <=> L-Glutamine. 2 L-Glutamate + NADP+ <=> L-Glutamine + 2-Oxoglutarate + NADPH + H+ (R00114, EC 1.4.1.13). Catalysed by glutamate synthase (NADPH) small chain: EXE63_27140.
- 2-Oxoglutarate <=> Succinyl-CoA. 2-Oxoglutarate + CoA + NAD+ <=> Succinyl-CoA + CO2 + NADH + H+ (R08549, EC 1.2.1.105). Catalysed by dihydrolipoyl dehydrogenase: lpdA; multifunctional 2-oxoglutarate metabolism enzyme: EXE63_23215.
- 4-Aminobutanoate <=> Succinate semialdehyde. 4-Aminobutanoate + 2-Oxoglutarate <=> Succinate semialdehyde + L-Glutamate (R01648, EC 2.6.1.19). Catalysed by 4-aminobutyrate aminotransferase / (S)-3-amino-2-methylpropionate transaminase / 5-aminovalerate transaminase: gabT.
- (S)-4-Amino-5-oxopentanoate <=> 5-Aminolevulinate. 5-Aminolevulinate <=> (S)-4-Amino-5-oxopentanoate (R02272, EC 5.4.3.8). Catalysed by glutamate-1-semialdehyde 2,1-aminomutase: hemL (EXE63_10640).
- 5-Aminolevulinate <=> Porphobilinogen. 2 5-Aminolevulinate <=> Porphobilinogen + 2 H2O (R00036, EC 4.2.1.24). Catalysed by porphobilinogen synthase: hemB (EXE63_10700).
- Porphobilinogen <=> Hydroxymethylbilane. 4 Porphobilinogen + H2O <=> Hydroxymethylbilane + 4 Ammonia (R00084, EC 2.5.1.61). Catalysed by hydroxymethylbilane synthase: hemC (EXE63_10710).
